Tyrosine metabolism in an organism or community that the file does not name
Subsystem of CP070982 (sDiegoMart/coralme), a genome-scale metabolic model of an organism or community that the file does not name. It holds 6 reactions and 5 genes.
The model file names no subsystems; reactions are grouped by the subsystem or pathway that their identifiers have in BiGG, VMH, KEGG or MetaCyc, so a group may be only a fragment of its pathway.

reaction | equation | compartment | EC | gene rule | PMID
HGNTOR: Homogentisateoxygen 1 2 oxidoreductase  decyclizing | O2 + Homogentisate → H+ + 4 Maleylacetoacetate | cytosol | 1.13.11.5 | G_PA14_38510 | -
MACACI: Maleylacetoacetate isomerase | 4 Maleylacetoacetate → 4 Fumarylacetoacetate | cytosol | 5.2.1.2, 5.2.1.4 | G_PA14_38550 | -
FUMAC: Fumarylacetoacetase | H2O + 4 Fumarylacetoacetate → H+ + Acetoacetate + Fumarate | cytosol | 3.7.1.2 | G_PA14_38530 | -
HHDDI: 2-hydroxyhepta-2,4-diene-1,7-dioate isomerase | 2-Hydroxyhepta-2-4-dienedioate ⇌ 2-Oxohept-3-ene-1,7-dioate | cytosol | 4.1.1.68, 5.3.3.- | G_PA14_10640 | -
OHEDH: 2-oxo-hept-3-ene-1,7-dioate hydratase | H2O + 2-Oxohept-3-ene-1,7-dioate → 2,4-Dihydroxyhept-2-enedioate | cytosol | 4.2.1.- | G_PA14_10590 | -
TYRDH | H2O + O2 + Tyramine ⇌ Hydrogen peroxide + Ammonium + 4-Hydroxyphenylacetaldehyde | cytosol | 1.4.3.4, 1.4.3.22, 1.4.9.2, 1.4.3.21, 1.4.99.4 | - | -

Genes: G_PA14_38530, G_PA14_38510, G_PA14_10640, G_PA14_38550, G_PA14_10590